Biosynthesis of secondary metabolites in Yarrowia lipolytica (part 3 of 5)
Subsystem of v4.1.2 (JBiaggi/GECKO), a genome-scale metabolic model of Yarrowia lipolytica. It holds 697 reactions and 246 genes.

reaction | equation | compartment | EC | gene rule | PMID
y000302_EXP_2: citrate to cis-aconitate(3-) | 0.141243 prot_Q6C5V2 [cytoplasm] + citrate [mitochondrion] → cis-aconitate [mitochondrion] + H2O [mitochondrion] | several | 4.2.1.3 | YALI0E14949g | 21623372
y000302_REV_EXP_2: citrate to cis-aconitate(3-) (reversible) | 0.141243 prot_Q6C5V2 [cytoplasm] + cis-aconitate [mitochondrion] + H2O [mitochondrion] → citrate [mitochondrion] | several | 4.2.1.3 | YALI0E14949g | 21623372
y000658_EXP_1: isocitrate dehydrogenase (NAD+) | 0.370398 prot_Q6CA33 [cytoplasm] + isocitrate [mitochondrion] + NAD [mitochondrion] → 2-oxoglutarate [mitochondrion] + CO2 [mitochondrion] + NADH [mitochondrion] | several | 1.1.1.41 | YALI0D06303g | 1644826
y001088: valine transaminase, mitochondiral | 0.0095703 prot_Q6CAN4 [cytoplasm] + 2-oxoglutarate [mitochondrion] + L-valine [mitochondrion] → 3-methyl-2-oxobutanoate [mitochondrion] + L-glutamate [mitochondrion] | several | 2.6.1.42 | YALI0D01265g | 9748245
y000025: 2-isopropylmalate synthase | 1.28896 prot_Q6CFF6 [cytoplasm] + 3-methyl-2-oxobutanoate [mitochondrion] + acetyl-CoA [mitochondrion] + H2O [mitochondrion] → 2-isopropylmalate [mitochondrion] + CoA [mitochondrion] + H+ [mitochondrion] | several | 2.3.3.13 | YALI0B07447g | 6090272
y001088_REV: valine transaminase, mitochondiral (reversible) | 0.0110036 prot_Q6CAN4 [cytoplasm] + 3-methyl-2-oxobutanoate [mitochondrion] + L-glutamate [mitochondrion] → 2-oxoglutarate [mitochondrion] + L-valine [mitochondrion] | several | 2.6.1.42 | YALI0D01265g | 9748245
y000480: glutamyl-tRNA synthetase | 7.41351 prot_Q6C5H9 [cytoplasm] + ATP [mitochondrion] + L-glutamate [mitochondrion] + tRNA(Glu), mitchondrial [mitochondrion] → AMP [mitochondrion] + diphosphate [mitochondrion] + Glu-tRNA(Glu) [mitochondrion] | several | 6.1.1.17 | YALI0E17919g | 7607232
y000761: N-acteylglutamate synthase | 57.8927 prot_Q6C627 [cytoplasm] + acetyl-CoA [mitochondrion] + L-glutamate [mitochondrion] → CoA [mitochondrion] + H+ [mitochondrion] + N-acetyl-L-glutamate [mitochondrion] | several | 2.3.1.1, 2.3.1.35 | YALI0E13057g | -
y000115: acetylglutamate kinase | 3.38427 prot_Q6CE87 [cytoplasm] + ATP [mitochondrion] + N-acetyl-L-glutamate [mitochondrion] → ADP [mitochondrion] + N-acetyl-L-gamma-glutamyl phosphate [mitochondrion] | several | 1.2.1.38, 2.7.2.8 | YALI0B17666g | -
y000759: N-acetyl-g-glutamyl-phosphate reductase | 3.38427 prot_Q6CE87 [cytoplasm] + H+ [mitochondrion] + N-acetyl-L-gamma-glutamyl phosphate [mitochondrion] + NADPH [mitochondrion] → 2-acetamido-5-oxopentanoate [mitochondrion] + NADP(+) [mitochondrion] + phosphate [mitochondrion] | several | 1.2.1.38, 2.7.2.8 | YALI0B17666g | -
y000175_EXP_1: aldehyde dehydrogenase (acetylaldehyde, NADP) | 0.0616875 prot_Q6CD79 [cytoplasm] + acetaldehyde [mitochondrion] + H2O [mitochondrion] + NADP(+) [mitochondrion] → acetate [mitochondrion] + 2 H+ [mitochondrion] + NADPH [mitochondrion] | several | 1.2.1.5 | YALI0C03025g | 15256563
y000113: acetyl-CoA synthetase | 0.00213856 prot_Q6C2Q5 [cytoplasm] + acetate [mitochondrion] + ATP [mitochondrion] + CoA [mitochondrion] → acetyl-CoA [mitochondrion] + AMP [mitochondrion] + diphosphate [mitochondrion] | several | 6.2.1.1 | YALI0F05962g | -
y000104_EXP_1: acetyl-CoA C-acetyltransferase | 2.24761e-06 prot_Q6CFB6 [cytoplasm] + 2 acetyl-CoA [mitochondrion] → acetoacetyl-CoA [mitochondrion] + CoA [mitochondrion] | several | 2.3.1.9 | YALI0B08536g | -
y000560: hydroxymethylglutaryl CoA synthase | 2.95713 prot_Q6BZW0 [cytoplasm] + acetoacetyl-CoA [mitochondrion] + acetyl-CoA [mitochondrion] + H2O [mitochondrion] → 3-hydroxy-3-methylglutaryl-CoA [mitochondrion] + CoA [mitochondrion] + H+ [mitochondrion] | several | 2.3.3.10 | YALI0F30481g | -
y000104_EXP_2: acetyl-CoA C-acetyltransferase | 2.29761e-06 prot_Q6L8K7 [cytoplasm] + 2 acetyl-CoA [mitochondrion] → acetoacetyl-CoA [mitochondrion] + CoA [mitochondrion] | several | 2.3.1.9 | YALI0E11099g | -
y000108: acetyl-Coa carboxylase | 2.31741 prot_Q6CC91 [cytoplasm] + acetyl-CoA [mitochondrion] + ATP [mitochondrion] + bicarbonate [mitochondrion] → ADP [mitochondrion] + H+ [mitochondrion] + malonyl-CoA [mitochondrion] + phosphate [mitochondrion] | several | 6.3.4.14, 6.4.1.2 | YALI0C11407g | 14761959
y000300_EXP_2: citrate synthase | 0.480388 prot_Q6C793 [cytoplasm] + acetyl-CoA [mitochondrion] + H2O [mitochondrion] + oxaloacetate [mitochondrion] → citrate [mitochondrion] + CoA [mitochondrion] + H+ [mitochondrion] | several | 2.3.3.1 | YALI0E02684g | 9140965
y000175_EXP_2: aldehyde dehydrogenase (acetylaldehyde, NADP) | 0.0615799 prot_Q6C9V7 [cytoplasm] + acetaldehyde [mitochondrion] + H2O [mitochondrion] + NADP(+) [mitochondrion] → acetate [mitochondrion] + 2 H+ [mitochondrion] + NADPH [mitochondrion] | several | 1.2.1.5 | YALI0D07942g | 15256563
y000175_EXP_3: aldehyde dehydrogenase (acetylaldehyde, NADP) | 0.0654201 prot_Q6C7J6 [cytoplasm] + acetaldehyde [mitochondrion] + H2O [mitochondrion] + NADP(+) [mitochondrion] → acetate [mitochondrion] + 2 H+ [mitochondrion] + NADPH [mitochondrion] | several | 1.2.1.5 | YALI0E00264g | 15256563
y000175_EXP_4: aldehyde dehydrogenase (acetylaldehyde, NADP) | 0.0649028 prot_Q6C2W9 [cytoplasm] + acetaldehyde [mitochondrion] + H2O [mitochondrion] + NADP(+) [mitochondrion] → acetate [mitochondrion] + 2 H+ [mitochondrion] + NADPH [mitochondrion] | several | 1.2.1.5 | YALI0F04444g | 15256563
y000178_EXP_1: aldehyde dehydrogenase (indole-3-acetaldehyde, NADP) | 0.0616875 prot_Q6CD79 [cytoplasm] + H2O [mitochondrion] + indol-3-ylacetaldehyde [mitochondrion] + NADP(+) [mitochondrion] → 2 H+ [mitochondrion] + indole-3-acetate [mitochondrion] + NADPH [mitochondrion] | several | 1.2.1.5 | YALI0C03025g | 9675847
y000178_EXP_2: aldehyde dehydrogenase (indole-3-acetaldehyde, NADP) | 0.0615799 prot_Q6C9V7 [cytoplasm] + H2O [mitochondrion] + indol-3-ylacetaldehyde [mitochondrion] + NADP(+) [mitochondrion] → 2 H+ [mitochondrion] + indole-3-acetate [mitochondrion] + NADPH [mitochondrion] | several | 1.2.1.5 | YALI0D07942g | 9675847
y000178_EXP_3: aldehyde dehydrogenase (indole-3-acetaldehyde, NADP) | 0.0654201 prot_Q6C7J6 [cytoplasm] + H2O [mitochondrion] + indol-3-ylacetaldehyde [mitochondrion] + NADP(+) [mitochondrion] → 2 H+ [mitochondrion] + indole-3-acetate [mitochondrion] + NADPH [mitochondrion] | several | 1.2.1.5 | YALI0E00264g | 9675847
y000178_EXP_4: aldehyde dehydrogenase (indole-3-acetaldehyde, NADP) | 0.0649028 prot_Q6C2W9 [cytoplasm] + H2O [mitochondrion] + indol-3-ylacetaldehyde [mitochondrion] + NADP(+) [mitochondrion] → 2 H+ [mitochondrion] + indole-3-acetate [mitochondrion] + NADPH [mitochondrion] | several | 1.2.1.5 | YALI0F04444g | 9675847
y002131: isocitrate dehydrogenase | 0.0505065 prot_Q6C2Y4 [cytoplasm] + isocitrate [mitochondrion] + NADP(+) [mitochondrion] → 2-oxoglutarate [mitochondrion] + CO2 [mitochondrion] + NADPH [mitochondrion] | several | 1.1.1.42 | YALI0F04095g | 1989987, 8099357
y000818: ornithine transacetylase | 2.09867 prot_Q6C627 [cytoplasm] + L-glutamate [mitochondrion] + N(2)-acetyl-L-ornithine [mitochondrion] → N-acetyl-L-glutamate [mitochondrion] + ornithine [mitochondrion] | several | 2.3.1.1, 2.3.1.35 | YALI0E13057g | -
y000658_EXP_2: isocitrate dehydrogenase (NAD+) | 0.36937 prot_Q6C6Z1 [cytoplasm] + 0.370398 prot_Q6CA33 [cytoplasm] + isocitrate [mitochondrion] + NAD [mitochondrion] → 2-oxoglutarate [mitochondrion] + CO2 [mitochondrion] + NADH [mitochondrion] | several | 1.1.1.41 | YALI0E05137g and YALI0D06303g | 1644826
y000658_EXP_3: isocitrate dehydrogenase (NAD+) | 0.285898 prot_Q6C6Z1 [cytoplasm] + isocitrate [mitochondrion] + NAD [mitochondrion] → 2-oxoglutarate [mitochondrion] + CO2 [mitochondrion] + NADH [mitochondrion] | several | 1.1.1.41 | YALI0E05137g | 1644826
y000713_REV_EXP_1: malate dehydrogenase (reversible) | 8.19513e-05 prot_Q6C8V3 [cytoplasm] + H+ [mitochondrion] + NADH [mitochondrion] + oxaloacetate [mitochondrion] → (S)-malate [mitochondrion] + NAD [mitochondrion] | several | 1.1.1.37 | YALI0D16753g | 9175438
y000713_EXP_2: malate dehydrogenase | 0.00843607 prot_Q6C5X9 [cytoplasm] + (S)-malate [mitochondrion] + NAD [mitochondrion] → H+ [mitochondrion] + NADH [mitochondrion] + oxaloacetate [mitochondrion] | several | 1.1.1.37 | YALI0E14190g | 9175438
y000713_REV_EXP_2: malate dehydrogenase (reversible) | 7.91575e-05 prot_Q6C5X9 [cytoplasm] + H+ [mitochondrion] + NADH [mitochondrion] + oxaloacetate [mitochondrion] → (S)-malate [mitochondrion] + NAD [mitochondrion] | several | 1.1.1.37 | YALI0E14190g | 9175438
y000069: 4-hydroxy-L-threonine synthase | 0.00379405 prot_Q6C0N3 + 4-(phosphonooxy)-L-threonine + H2O → 4-hydroxy-L-threonine + phosphate | cytoplasm | 4.2.3.1 | YALI0F23221g | 8082795
y000100: acetyl-CoA C-acyltransferase (palmitoyl-CoA) | 0.808164 prot_Q05493 [cytoplasm] + 3-oxooctadecanoyl-CoA [peroxisome] + CoA [peroxisome] → acetyl-CoA [peroxisome] + palmitoyl-CoA [peroxisome] | several | 2.3.1.16 | YALI0E18568g | -
y000301_EXP_1: citrate synthase, peroxisomal | 0.0847937 prot_Q6C7I2 [cytoplasm] + acetyl-CoA [peroxisome] + H2O [peroxisome] + oxaloacetate [peroxisome] → citrate [peroxisome] + CoA [peroxisome] + H+ [peroxisome] | several | 2.3.3.16 | YALI0E00638g | 10587442
y000301_EXP_2: citrate synthase, peroxisomal | 0.480388 prot_Q6C793 [cytoplasm] + acetyl-CoA [peroxisome] + H2O [peroxisome] + oxaloacetate [peroxisome] → citrate [peroxisome] + CoA [peroxisome] + H+ [peroxisome] | several | 2.3.3.16 | YALI0E02684g | 10587442
y000717_EXP_1: malate synthase | 0.103489 prot_Q6C8J4 [cytoplasm] + acetyl-CoA [peroxisome] + glyoxylate [peroxisome] + H2O [peroxisome] → (S)-malate [peroxisome] + CoA [peroxisome] + H+ [peroxisome] | several | 2.3.3.9 | YALI0D19140g | 11846793
y000715_EXP_1: malate dehydrogenase, peroxisomal | 0.00873381 prot_Q6C8V3 [cytoplasm] + (S)-malate [peroxisome] + NAD [peroxisome] → H+ [peroxisome] + NADH [peroxisome] + oxaloacetate [peroxisome] | several | 1.1.1.37 | YALI0D16753g | 9175438
y000218_REV_EXP_1: aspartate transaminase (reversible) | 0.0197297 prot_Q6CFZ7 [cytoplasm] + L-glutamate [peroxisome] + oxaloacetate [peroxisome] → 2-oxoglutarate [peroxisome] + L-aspartate [peroxisome] | several | 2.6.1.1 | YALI0B02178g | 9288922
y000218_EXP_1: aspartate transaminase | 0.0249413 prot_Q6CFZ7 [cytoplasm] + 2-oxoglutarate [peroxisome] + L-aspartate [peroxisome] → L-glutamate [peroxisome] + oxaloacetate [peroxisome] | several | 2.6.1.1 | YALI0B02178g | 9288922
y000218_REV_EXP_2: aspartate transaminase (reversible) | 0.0195763 prot_Q6BZZ9 [cytoplasm] + L-glutamate [peroxisome] + oxaloacetate [peroxisome] → 2-oxoglutarate [peroxisome] + L-aspartate [peroxisome] | several | 2.6.1.1 | YALI0F29337g | 9288922
y000218_EXP_2: aspartate transaminase | 0.0247474 prot_Q6BZZ9 [cytoplasm] + 2-oxoglutarate [peroxisome] + L-aspartate [peroxisome] → L-glutamate [peroxisome] + oxaloacetate [peroxisome] | several | 2.6.1.1 | YALI0F29337g | 9288922
y001065_EXP_1: tyrosine transaminase | 0.0197297 prot_Q6CFZ7 [cytoplasm] + 3-(4-hydroxyphenyl)pyruvate [peroxisome] + L-glutamate [peroxisome] → 2-oxoglutarate [peroxisome] + L-tyrosine [peroxisome] | several | 2.6.1.1 | YALI0B02178g | -
y000683_EXP_1: L-erythro-4-hydroxyglutamate:2-oxoglutarate aminotransferase | 0.0410524 prot_Q6CFZ7 [cytoplasm] + 2-oxoglutarate [peroxisome] + erythro-4-hydroxy-L-glutamic acid [peroxisome] → 4-hydroxy-2-oxoglutarate [peroxisome] + L-glutamate [peroxisome] | several | 2.6.1.1 | YALI0B02178g | -
y001065_EXP_2: tyrosine transaminase | 0.0195763 prot_Q6BZZ9 [cytoplasm] + 3-(4-hydroxyphenyl)pyruvate [peroxisome] + L-glutamate [peroxisome] → 2-oxoglutarate [peroxisome] + L-tyrosine [peroxisome] | several | 2.6.1.1 | YALI0F29337g | -
y000683_EXP_2: L-erythro-4-hydroxyglutamate:2-oxoglutarate aminotransferase | 0.0407333 prot_Q6BZZ9 [cytoplasm] + 2-oxoglutarate [peroxisome] + erythro-4-hydroxy-L-glutamic acid [peroxisome] → 4-hydroxy-2-oxoglutarate [peroxisome] + L-glutamate [peroxisome] | several | 2.6.1.1 | YALI0F29337g | -
y000715_REV_EXP_1: malate dehydrogenase, peroxisomal (reversible) | 8.19513e-05 prot_Q6C8V3 [cytoplasm] + H+ [peroxisome] + NADH [peroxisome] + oxaloacetate [peroxisome] → (S)-malate [peroxisome] + NAD [peroxisome] | several | 1.1.1.37 | YALI0D16753g | 9175438
y000715_EXP_2: malate dehydrogenase, peroxisomal | 0.00843607 prot_Q6C5X9 [cytoplasm] + (S)-malate [peroxisome] + NAD [peroxisome] → H+ [peroxisome] + NADH [peroxisome] + oxaloacetate [peroxisome] | several | 1.1.1.37 | YALI0E14190g | 9175438
y000715_REV_EXP_2: malate dehydrogenase, peroxisomal (reversible) | 7.91575e-05 prot_Q6C5X9 [cytoplasm] + H+ [peroxisome] + NADH [peroxisome] + oxaloacetate [peroxisome] → (S)-malate [peroxisome] + NAD [peroxisome] | several | 1.1.1.37 | YALI0E14190g | 9175438
y000717_EXP_2: malate synthase | 0.106082 prot_Q6C5R9 [cytoplasm] + acetyl-CoA [peroxisome] + glyoxylate [peroxisome] + H2O [peroxisome] → (S)-malate [peroxisome] + CoA [peroxisome] + H+ [peroxisome] | several | 2.3.3.9 | YALI0E15708g | 11846793
y000123: acyl-CoA oxidase (hexadecanoyl-CoA) | 0.277813 prot_O74936 [cytoplasm] + oxygen [peroxisome] + palmitoyl-CoA [peroxisome] → hexadec-2-enoyl-CoA [peroxisome] + hydrogen peroxide [peroxisome] | several | 1.3.3.6 | YALI0D24750g | -
y000847: peroxisomal acyl-CoA thioesterase | 3.81863 prot_Q6C1N6 [cytoplasm] + H2O [peroxisome] + palmitoyl-CoA [peroxisome] → CoA [peroxisome] + H+ [peroxisome] + palmitate [peroxisome] | several | 3.1.2.2 | YALI0F14729g | 10092594
y000101: acetyl-CoA C-acyltransferase (tetracosanoyl-CoA) | 0.808164 prot_Q05493 [cytoplasm] + 3-oxohexacosanoyl-CoA [peroxisome] + CoA [peroxisome] → acetyl-CoA [peroxisome] + tetracosanoyl-CoA [peroxisome] | several | 2.3.1.16 | YALI0E18568g | -
y002241_EXP_1: acyl-CoA oxidase (tetracosanoyl-CoA) | 2.49909 prot_O74934 [cytoplasm] + oxygen [peroxisome] + tetracosanoyl-CoA [peroxisome] → hydrogen peroxide [peroxisome] + trans-tetracos-2-enoyl-CoA [peroxisome] | several | 1.3.3.6 | YALI0E32835g | 12697341
y002241_EXP_2: acyl-CoA oxidase (tetracosanoyl-CoA) | 2.50977 prot_Q6C6T0 [cytoplasm] + oxygen [peroxisome] + tetracosanoyl-CoA [peroxisome] → hydrogen peroxide [peroxisome] + trans-tetracos-2-enoyl-CoA [peroxisome] | several | 1.3.3.6 | YALI0E06567g | 12697341
y002241_EXP_3: acyl-CoA oxidase (tetracosanoyl-CoA) | 2.52264 prot_O74936 [cytoplasm] + oxygen [peroxisome] + tetracosanoyl-CoA [peroxisome] → hydrogen peroxide [peroxisome] + trans-tetracos-2-enoyl-CoA [peroxisome] | several | 1.3.3.6 | YALI0D24750g | 12697341
y002241_EXP_4: acyl-CoA oxidase (tetracosanoyl-CoA) | 2.53363 prot_F2Z630 [cytoplasm] + oxygen [peroxisome] + tetracosanoyl-CoA [peroxisome] → hydrogen peroxide [peroxisome] + trans-tetracos-2-enoyl-CoA [peroxisome] | several | 1.3.3.6 | YALI0C23859g | 12697341
y002241_EXP_5: acyl-CoA oxidase (tetracosanoyl-CoA) | 2.56409 prot_F2Z627 [cytoplasm] + oxygen [peroxisome] + tetracosanoyl-CoA [peroxisome] → hydrogen peroxide [peroxisome] + trans-tetracos-2-enoyl-CoA [peroxisome] | several | 1.3.3.6 | YALI0E27654g | 12697341
y002241_EXP_6: acyl-CoA oxidase (tetracosanoyl-CoA) | 2.54466 prot_O74935 [cytoplasm] + oxygen [peroxisome] + tetracosanoyl-CoA [peroxisome] → hydrogen peroxide [peroxisome] + trans-tetracos-2-enoyl-CoA [peroxisome] | several | 1.3.3.6 | YALI0F10857g | 12697341
y000102: acetyl-CoA C-acyltransferase (myristoyl-CoA) | 0.808164 prot_Q05493 [cytoplasm] + 3-oxopalmitoyl-CoA [peroxisome] + CoA [peroxisome] → acetyl-CoA [peroxisome] + myristoyl-CoA [peroxisome] | several | 2.3.1.16 | YALI0E18568g | -
y000125: acyl-CoA oxidase (tetradecanoyl-CoA) | 2.52264 prot_O74936 [cytoplasm] + myristoyl-CoA [peroxisome] + oxygen [peroxisome] → hydrogen peroxide [peroxisome] + trans-tetradec-2-enoyl-CoA [peroxisome] | several | 1.3.3.6 | YALI0D24750g | -
y000848: peroxisomal acyl-CoA thioesterase | 3.42229 prot_Q6C1N6 [cytoplasm] + H2O [peroxisome] + myristoyl-CoA [peroxisome] → CoA [peroxisome] + H+ [peroxisome] + myristate [peroxisome] | several | 3.1.2.2 | YALI0F14729g | 10092594
y000105: acetyl-CoA C-acyltransferase (lauroyl-CoA) | 0.808164 prot_Q05493 [cytoplasm] + 3-oxotetradecanoyl-CoA [peroxisome] + CoA [peroxisome] → acetyl-CoA [peroxisome] + lauroyl-CoA [peroxisome] | several | 2.3.1.16 | YALI0E18568g | -
y000121: acyl-CoA oxidase (dodecanoyl-CoA) | 2.52264 prot_O74936 [cytoplasm] + lauroyl-CoA [peroxisome] + oxygen [peroxisome] → hydrogen peroxide [peroxisome] + trans-dodec-2-enoyl-CoA [peroxisome] | several | 1.3.3.6 | YALI0D24750g | -
y000845: peroxisomal acyl-CoA thioesterase | 3.14898 prot_Q6C1N6 [cytoplasm] + H2O [peroxisome] + lauroyl-CoA [peroxisome] → CoA [peroxisome] + H+ [peroxisome] + laurate [peroxisome] | several | 3.1.2.2 | YALI0F14729g | 10092594
y000106: acetyl-CoA C-acyltransferase (octanoyl-CoA) | 0.808164 prot_Q05493 [cytoplasm] + 3-oxodecanoyl-CoA [peroxisome] + CoA [peroxisome] → acetyl-CoA [peroxisome] + octanoyl-CoA [peroxisome] | several | 2.3.1.16 | YALI0E18568g | -
y000850: peroxisomal acyl-CoA thioesterase | 2.61601 prot_Q6C1N6 [cytoplasm] + H2O [peroxisome] + octanoyl-CoA [peroxisome] → CoA [peroxisome] + H+ [peroxisome] + octanoate [peroxisome] | several | 3.1.2.2 | YALI0F14729g | 10092594
y002238_EXP_1: acyl-CoA oxidase (octanoyl-CoA) | 6.2448 prot_O74936 [cytoplasm] + octanoyl-CoA [peroxisome] + oxygen [peroxisome] → hydrogen peroxide [peroxisome] + trans-oct-2-enoyl-CoA [peroxisome] | several | 1.3.3.6 | YALI0D24750g | 12697341
y002238_EXP_2: acyl-CoA oxidase (octanoyl-CoA) | octanoyl-CoA + oxygen → hydrogen peroxide + trans-oct-2-enoyl-CoA | peroxisome | 1.3.3.6 | YALI0D27654g | 12697341
y002238_EXP_3: acyl-CoA oxidase (octanoyl-CoA) | 6.27201 prot_F2Z630 [cytoplasm] + octanoyl-CoA [peroxisome] + oxygen [peroxisome] → hydrogen peroxide [peroxisome] + trans-oct-2-enoyl-CoA [peroxisome] | several | 1.3.3.6 | YALI0C23859g | 12697341
y000107: acetyl-CoA C-acyltransferase (decanoyl-CoA) | 0.808164 prot_Q05493 [cytoplasm] + 3-oxolauroyl-CoA [peroxisome] + CoA [peroxisome] → acetyl-CoA [peroxisome] + decanoyl-CoA [peroxisome] | several | 2.3.1.16 | YALI0E18568g | -
y000120: acyl-CoA oxidase (decanoyl-CoA) | 14.163 prot_O74936 [cytoplasm] + decanoyl-CoA [peroxisome] + oxygen [peroxisome] → hydrogen peroxide [peroxisome] + trans-dec-2-enoyl-CoA [peroxisome] | several | 1.3.3.6 | YALI0D24750g | -
y000844: peroxisomal acyl-CoA thioesterase | 2.88431 prot_Q6C1N6 [cytoplasm] + decanoyl-CoA [peroxisome] + H2O [peroxisome] → CoA [peroxisome] + decanoate [peroxisome] + H+ [peroxisome] | several | 3.1.2.2 | YALI0F14729g | 10092594
y000114: acetyl-CoA synthetase nuclear | 0.00213856 prot_Q6C2Q5 [cytoplasm] + acetate [nucleus] + ATP [nucleus] + CoA [nucleus] → acetyl-CoA [nucleus] + AMP [nucleus] + diphosphate [nucleus] | several | 6.2.1.1 | YALI0F05962g | 16857587
y000122: acyl-CoA oxidase (hexacosanoyl-CoA) | 2.52264 prot_O74936 [cytoplasm] + hexacosanoyl-CoA [peroxisome] + oxygen [peroxisome] → hydrogen peroxide [peroxisome] + trans-hexacos-2-enoyl-CoA [peroxisome] | several | 1.3.3.6 | YALI0D24750g | -
y000143: adenosine monophosphate deaminase | 0.0590196 prot_Q6C690 + AMP + H+ + H2O → ammonium + IMP | cytoplasm | 3.5.4.6 | YALI0E11495g | -
y000148: adenylate kinase | 0.00872307 prot_Q6CG57 + AMP + ATP → 2 ADP | cytoplasm | 2.7.4.3 | YALI0B00704g | -
y000149: adenylate kinase | 0.0605176 prot_Q6C0A1 [cytoplasm] + AMP [mitochondrion] + ATP [mitochondrion] → 2 ADP [mitochondrion] | several | 2.7.4.10 | YALI0F26521g | -
y000150: adenylate kinase (GTP) | 0.0605176 prot_Q6C0A1 [cytoplasm] + AMP [mitochondrion] + GTP [mitochondrion] → ADP [mitochondrion] + GDP [mitochondrion] | several | 2.7.4.10 | YALI0F26521g | -
y000150_REV: adenylate kinase (GTP) (reversible) | 0.0605176 prot_Q6C0A1 [cytoplasm] + ADP [mitochondrion] + GDP [mitochondrion] → AMP [mitochondrion] + GTP [mitochondrion] | several | 2.7.4.10 | YALI0F26521g | -
y000165_EXP_1: mitochondrial alcohol dehydrogenase | 0.00293571 prot_Q6CGX5 [cytoplasm] + acetaldehyde [mitochondrion] + H+ [mitochondrion] + NADH [mitochondrion] → ethanol [mitochondrion] + NAD [mitochondrion] | several | 1.1.1.1 | YALI0A15147g | 12499363
y000165_EXP_2: mitochondrial alcohol dehydrogenase | 0.00294087 prot_Q6CGT5 [cytoplasm] + acetaldehyde [mitochondrion] + H+ [mitochondrion] + NADH [mitochondrion] → ethanol [mitochondrion] + NAD [mitochondrion] | several | 1.1.1.1 | YALI0A16379g | 12499363
y000165_EXP_3: mitochondrial alcohol dehydrogenase | 0.00294667 prot_Q6C7T0 [cytoplasm] + acetaldehyde [mitochondrion] + H+ [mitochondrion] + NADH [mitochondrion] → ethanol [mitochondrion] + NAD [mitochondrion] | several | 1.1.1.1 | YALI0D25630g | 12499363
y000165_EXP_4: mitochondrial alcohol dehydrogenase | 0.00298048 prot_Q6C6P0 [cytoplasm] + acetaldehyde [mitochondrion] + H+ [mitochondrion] + NADH [mitochondrion] → ethanol [mitochondrion] + NAD [mitochondrion] | several | 1.1.1.1 | YALI0E07766g | 12499363
y000165_EXP_5: mitochondrial alcohol dehydrogenase | 0.00296151 prot_F2Z678 [cytoplasm] + acetaldehyde [mitochondrion] + H+ [mitochondrion] + NADH [mitochondrion] → ethanol [mitochondrion] + NAD [mitochondrion] | several | 1.1.1.1 | YALI0E17787g | 12499363
y000167_EXP_1: aldehyde dehydrogenase (2-methylbutanol, NAD) | 0.00624241 prot_Q6CGX5 [cytoplasm] + 2-methylbutanal [mitochondrion] + H+ [mitochondrion] + NADH [mitochondrion] → 2-methylbutanol [mitochondrion] + NAD [mitochondrion] | several | 1.1.1.1 | YALI0A15147g | 12499363
y000167_EXP_2: aldehyde dehydrogenase (2-methylbutanol, NAD) | 0.00625338 prot_Q6CGT5 [cytoplasm] + 2-methylbutanal [mitochondrion] + H+ [mitochondrion] + NADH [mitochondrion] → 2-methylbutanol [mitochondrion] + NAD [mitochondrion] | several | 1.1.1.1 | YALI0A16379g | 12499363
y000167_EXP_3: aldehyde dehydrogenase (2-methylbutanol, NAD) | 0.00626569 prot_Q6C7T0 [cytoplasm] + 2-methylbutanal [mitochondrion] + H+ [mitochondrion] + NADH [mitochondrion] → 2-methylbutanol [mitochondrion] + NAD [mitochondrion] | several | 1.1.1.1 | YALI0D25630g | 12499363
y000167_EXP_4: aldehyde dehydrogenase (2-methylbutanol, NAD) | 0.00633759 prot_Q6C6P0 [cytoplasm] + 2-methylbutanal [mitochondrion] + H+ [mitochondrion] + NADH [mitochondrion] → 2-methylbutanol [mitochondrion] + NAD [mitochondrion] | several | 1.1.1.1 | YALI0E07766g | 12499363
y000167_EXP_5: aldehyde dehydrogenase (2-methylbutanol, NAD) | 0.00629725 prot_F2Z678 [cytoplasm] + 2-methylbutanal [mitochondrion] + H+ [mitochondrion] + NADH [mitochondrion] → 2-methylbutanol [mitochondrion] + NAD [mitochondrion] | several | 1.1.1.1 | YALI0E17787g | 12499363
y000169_EXP_1: aldehyde dehydrogenase (2-phenylethanol, NAD) | 0.00624241 prot_Q6CGX5 + H+ + NADH + phenylacetaldehyde → 2-phenylethanol + NAD | cytoplasm | 1.1.1.-, 1.1.1.1, 1.1.1.284 | YALI0A15147g | 12702265
y000169_EXP_2: aldehyde dehydrogenase (2-phenylethanol, NAD) | 0.00625338 prot_Q6CGT5 + H+ + NADH + phenylacetaldehyde → 2-phenylethanol + NAD | cytoplasm | 1.1.1.-, 1.1.1.1, 1.1.1.284 | YALI0A16379g | 12702265
y000169_EXP_3: aldehyde dehydrogenase (2-phenylethanol, NAD) | 0.00626569 prot_Q6C7T0 + H+ + NADH + phenylacetaldehyde → 2-phenylethanol + NAD | cytoplasm | 1.1.1.-, 1.1.1.1, 1.1.1.284 | YALI0D25630g | 12702265
y000169_EXP_4: aldehyde dehydrogenase (2-phenylethanol, NAD) | 0.00633759 prot_Q6C6P0 + H+ + NADH + phenylacetaldehyde → 2-phenylethanol + NAD | cytoplasm | 1.1.1.-, 1.1.1.1, 1.1.1.284 | YALI0E07766g | 12702265
y000169_EXP_5: aldehyde dehydrogenase (2-phenylethanol, NAD) | 0.00629725 prot_F2Z678 + H+ + NADH + phenylacetaldehyde → 2-phenylethanol + NAD | cytoplasm | 1.1.1.-, 1.1.1.1, 1.1.1.284 | YALI0E17787g | 12702265
y000169_EXP_6: aldehyde dehydrogenase (2-phenylethanol, NAD) | 0.32533 prot_Q6C297 + H+ + NADH + phenylacetaldehyde → 2-phenylethanol + NAD | cytoplasm | 1.1.1.-, 1.1.1.1, 1.1.1.284 | YALI0F09603g | 12702265
y000170_EXP_1: aldehyde dehydrogenase (2-phenylethanol, NAD) | 0.00624241 prot_Q6CGX5 [cytoplasm] + H+ [mitochondrion] + NADH [mitochondrion] + phenylacetaldehyde [mitochondrion] → 2-phenylethanol [mitochondrion] + NAD [mitochondrion] | several | 1.1.1.1 | YALI0A15147g | 12499363
y000170_EXP_2: aldehyde dehydrogenase (2-phenylethanol, NAD) | 0.00625338 prot_Q6CGT5 [cytoplasm] + H+ [mitochondrion] + NADH [mitochondrion] + phenylacetaldehyde [mitochondrion] → 2-phenylethanol [mitochondrion] + NAD [mitochondrion] | several | 1.1.1.1 | YALI0A16379g | 12499363
y000170_EXP_3: aldehyde dehydrogenase (2-phenylethanol, NAD) | 0.00626569 prot_Q6C7T0 [cytoplasm] + H+ [mitochondrion] + NADH [mitochondrion] + phenylacetaldehyde [mitochondrion] → 2-phenylethanol [mitochondrion] + NAD [mitochondrion] | several | 1.1.1.1 | YALI0D25630g | 12499363
y000170_EXP_4: aldehyde dehydrogenase (2-phenylethanol, NAD) | 0.00633759 prot_Q6C6P0 [cytoplasm] + H+ [mitochondrion] + NADH [mitochondrion] + phenylacetaldehyde [mitochondrion] → 2-phenylethanol [mitochondrion] + NAD [mitochondrion] | several | 1.1.1.1 | YALI0E07766g | 12499363
y000170_EXP_5: aldehyde dehydrogenase (2-phenylethanol, NAD) | 0.00629725 prot_F2Z678 [cytoplasm] + H+ [mitochondrion] + NADH [mitochondrion] + phenylacetaldehyde [mitochondrion] → 2-phenylethanol [mitochondrion] + NAD [mitochondrion] | several | 1.1.1.1 | YALI0E17787g | 12499363
y000172_EXP_1: aldehyde dehydrogenase (3-aminopropanal, NAD) | 0.0616875 prot_Q6CD79 + 3-aminopropanal + H2O + NAD → beta-alanine + 2 H+ + NADH | cytoplasm | 1.2.1.3 | YALI0C03025g | 12586697
y000172_EXP_2: aldehyde dehydrogenase (3-aminopropanal, NAD) | 0.0615799 prot_Q6C9V7 + 3-aminopropanal + H2O + NAD → beta-alanine + 2 H+ + NADH | cytoplasm | 1.2.1.3 | YALI0D07942g | 12586697
y000172_EXP_3: aldehyde dehydrogenase (3-aminopropanal, NAD) | 0.0654201 prot_Q6C7J6 + 3-aminopropanal + H2O + NAD → beta-alanine + 2 H+ + NADH | cytoplasm | 1.2.1.3 | YALI0E00264g | 12586697
y000172_EXP_4: aldehyde dehydrogenase (3-aminopropanal, NAD) | 0.0649028 prot_Q6C2W9 + 3-aminopropanal + H2O + NAD → beta-alanine + 2 H+ + NADH | cytoplasm | 1.2.1.3 | YALI0F04444g | 12586697
y000174_EXP_1: aldehyde dehydrogenase (acetylaldehyde, NAD) | 0.0616875 prot_Q6CD79 [cytoplasm] + acetaldehyde [mitochondrion] + H2O [mitochondrion] + NAD [mitochondrion] → acetate [mitochondrion] + 2 H+ [mitochondrion] + NADH [mitochondrion] | several | 1.2.1.5 | YALI0C03025g | 15256563
y000174_EXP_2: aldehyde dehydrogenase (acetylaldehyde, NAD) | 0.0615799 prot_Q6C9V7 [cytoplasm] + acetaldehyde [mitochondrion] + H2O [mitochondrion] + NAD [mitochondrion] → acetate [mitochondrion] + 2 H+ [mitochondrion] + NADH [mitochondrion] | several | 1.2.1.5 | YALI0D07942g | 15256563
y000174_EXP_3: aldehyde dehydrogenase (acetylaldehyde, NAD) | 0.0654201 prot_Q6C7J6 [cytoplasm] + acetaldehyde [mitochondrion] + H2O [mitochondrion] + NAD [mitochondrion] → acetate [mitochondrion] + 2 H+ [mitochondrion] + NADH [mitochondrion] | several | 1.2.1.5 | YALI0E00264g | 15256563
y000174_EXP_4: aldehyde dehydrogenase (acetylaldehyde, NAD) | 0.0649028 prot_Q6C2W9 [cytoplasm] + acetaldehyde [mitochondrion] + H2O [mitochondrion] + NAD [mitochondrion] → acetate [mitochondrion] + 2 H+ [mitochondrion] + NADH [mitochondrion] | several | 1.2.1.5 | YALI0F04444g | 15256563
y000176_EXP_1: aldehyde dehydrogenase (indole-3-acetaldehyde, NAD) | 0.0616875 prot_Q6CD79 [cytoplasm] + H2O [mitochondrion] + indol-3-ylacetaldehyde [mitochondrion] + NAD [mitochondrion] → 2 H+ [mitochondrion] + indole-3-acetate [mitochondrion] + NADH [mitochondrion] | several | 1.2.1.5 | YALI0C03025g | -
y000176_EXP_2: aldehyde dehydrogenase (indole-3-acetaldehyde, NAD) | 0.0615799 prot_Q6C9V7 [cytoplasm] + H2O [mitochondrion] + indol-3-ylacetaldehyde [mitochondrion] + NAD [mitochondrion] → 2 H+ [mitochondrion] + indole-3-acetate [mitochondrion] + NADH [mitochondrion] | several | 1.2.1.5 | YALI0D07942g | -
y000176_EXP_3: aldehyde dehydrogenase (indole-3-acetaldehyde, NAD) | 0.0654201 prot_Q6C7J6 [cytoplasm] + H2O [mitochondrion] + indol-3-ylacetaldehyde [mitochondrion] + NAD [mitochondrion] → 2 H+ [mitochondrion] + indole-3-acetate [mitochondrion] + NADH [mitochondrion] | several | 1.2.1.5 | YALI0E00264g | -
y000176_EXP_4: aldehyde dehydrogenase (indole-3-acetaldehyde, NAD) | 0.0649028 prot_Q6C2W9 [cytoplasm] + H2O [mitochondrion] + indol-3-ylacetaldehyde [mitochondrion] + NAD [mitochondrion] → 2 H+ [mitochondrion] + indole-3-acetate [mitochondrion] + NADH [mitochondrion] | several | 1.2.1.5 | YALI0F04444g | -
y000180_EXP_1: aldehyde dehydrogenase (isoamyl alcohol, NAD) | 0.00624241 prot_Q6CGX5 [cytoplasm] + 3-methylbutanal [mitochondrion] + H+ [mitochondrion] + NADH [mitochondrion] → isoamylol [mitochondrion] + NAD [mitochondrion] | several | 1.1.1.1 | YALI0A15147g | 12499363
y000180_EXP_2: aldehyde dehydrogenase (isoamyl alcohol, NAD) | 0.00625338 prot_Q6CGT5 [cytoplasm] + 3-methylbutanal [mitochondrion] + H+ [mitochondrion] + NADH [mitochondrion] → isoamylol [mitochondrion] + NAD [mitochondrion] | several | 1.1.1.1 | YALI0A16379g | 12499363
y000180_EXP_3: aldehyde dehydrogenase (isoamyl alcohol, NAD) | 0.00626569 prot_Q6C7T0 [cytoplasm] + 3-methylbutanal [mitochondrion] + H+ [mitochondrion] + NADH [mitochondrion] → isoamylol [mitochondrion] + NAD [mitochondrion] | several | 1.1.1.1 | YALI0D25630g | 12499363
y000180_EXP_4: aldehyde dehydrogenase (isoamyl alcohol, NAD) | 0.00633759 prot_Q6C6P0 [cytoplasm] + 3-methylbutanal [mitochondrion] + H+ [mitochondrion] + NADH [mitochondrion] → isoamylol [mitochondrion] + NAD [mitochondrion] | several | 1.1.1.1 | YALI0E07766g | 12499363
y000180_EXP_5: aldehyde dehydrogenase (isoamyl alcohol, NAD) | 0.00629725 prot_F2Z678 [cytoplasm] + 3-methylbutanal [mitochondrion] + H+ [mitochondrion] + NADH [mitochondrion] → isoamylol [mitochondrion] + NAD [mitochondrion] | several | 1.1.1.1 | YALI0E17787g | 12499363
y000183_EXP_1: aldehyde dehydrogenase (isobutyl alcohol, NAD) | 0.00624241 prot_Q6CGX5 [cytoplasm] + H+ [mitochondrion] + isobutyraldehyde [mitochondrion] + NADH [mitochondrion] → isobutanol [mitochondrion] + NAD [mitochondrion] | several | 1.1.1.1 | YALI0A15147g | 12499363
y000183_EXP_2: aldehyde dehydrogenase (isobutyl alcohol, NAD) | 0.00625338 prot_Q6CGT5 [cytoplasm] + H+ [mitochondrion] + isobutyraldehyde [mitochondrion] + NADH [mitochondrion] → isobutanol [mitochondrion] + NAD [mitochondrion] | several | 1.1.1.1 | YALI0A16379g | 12499363
y000183_EXP_3: aldehyde dehydrogenase (isobutyl alcohol, NAD) | 0.00626569 prot_Q6C7T0 [cytoplasm] + H+ [mitochondrion] + isobutyraldehyde [mitochondrion] + NADH [mitochondrion] → isobutanol [mitochondrion] + NAD [mitochondrion] | several | 1.1.1.1 | YALI0D25630g | 12499363
y000183_EXP_4: aldehyde dehydrogenase (isobutyl alcohol, NAD) | 0.00633759 prot_Q6C6P0 [cytoplasm] + H+ [mitochondrion] + isobutyraldehyde [mitochondrion] + NADH [mitochondrion] → isobutanol [mitochondrion] + NAD [mitochondrion] | several | 1.1.1.1 | YALI0E07766g | 12499363
y000183_EXP_5: aldehyde dehydrogenase (isobutyl alcohol, NAD) | 0.00629725 prot_F2Z678 [cytoplasm] + H+ [mitochondrion] + isobutyraldehyde [mitochondrion] + NADH [mitochondrion] → isobutanol [mitochondrion] + NAD [mitochondrion] | several | 1.1.1.1 | YALI0E17787g | 12499363
y000185_EXP_1: aldehyde dehydrogenase (phenylacetaldehyde, NAD) | 0.2961 prot_Q6CD79 + H2O + NAD + phenylacetaldehyde → 2 H+ + NADH + phenylacetic acid | cytoplasm | 1.2.1.3 | YALI0C03025g | 8801420
y000185_EXP_2: aldehyde dehydrogenase (phenylacetaldehyde, NAD) | 0.295583 prot_Q6C9V7 + H2O + NAD + phenylacetaldehyde → 2 H+ + NADH + phenylacetic acid | cytoplasm | 1.2.1.3 | YALI0D07942g | 8801420
y000185_EXP_3: aldehyde dehydrogenase (phenylacetaldehyde, NAD) | 0.314017 prot_Q6C7J6 + H2O + NAD + phenylacetaldehyde → 2 H+ + NADH + phenylacetic acid | cytoplasm | 1.2.1.3 | YALI0E00264g | 8801420
y000185_EXP_4: aldehyde dehydrogenase (phenylacetaldehyde, NAD) | 0.311533 prot_Q6C2W9 + H2O + NAD + phenylacetaldehyde → 2 H+ + NADH + phenylacetic acid | cytoplasm | 1.2.1.3 | YALI0F04444g | 8801420
y000187_EXP_1: aldehyde dehydrogenase (tryptophol, NAD) | 0.00624241 prot_Q6CGX5 [cytoplasm] + H+ [mitochondrion] + indol-3-ylacetaldehyde [mitochondrion] + NADH [mitochondrion] → NAD [mitochondrion] + tryptophol [mitochondrion] | several | 1.1.1.1 | YALI0A15147g | 12499363
y000187_EXP_2: aldehyde dehydrogenase (tryptophol, NAD) | 0.00625338 prot_Q6CGT5 [cytoplasm] + H+ [mitochondrion] + indol-3-ylacetaldehyde [mitochondrion] + NADH [mitochondrion] → NAD [mitochondrion] + tryptophol [mitochondrion] | several | 1.1.1.1 | YALI0A16379g | 12499363
y000187_EXP_3: aldehyde dehydrogenase (tryptophol, NAD) | 0.00626569 prot_Q6C7T0 [cytoplasm] + H+ [mitochondrion] + indol-3-ylacetaldehyde [mitochondrion] + NADH [mitochondrion] → NAD [mitochondrion] + tryptophol [mitochondrion] | several | 1.1.1.1 | YALI0D25630g | 12499363
y000187_EXP_4: aldehyde dehydrogenase (tryptophol, NAD) | 0.00633759 prot_Q6C6P0 [cytoplasm] + H+ [mitochondrion] + indol-3-ylacetaldehyde [mitochondrion] + NADH [mitochondrion] → NAD [mitochondrion] + tryptophol [mitochondrion] | several | 1.1.1.1 | YALI0E07766g | 12499363
y000187_EXP_5: aldehyde dehydrogenase (tryptophol, NAD) | 0.00629725 prot_F2Z678 [cytoplasm] + H+ [mitochondrion] + indol-3-ylacetaldehyde [mitochondrion] + NADH [mitochondrion] → NAD [mitochondrion] + tryptophol [mitochondrion] | several | 1.1.1.1 | YALI0E17787g | 12499363